Biomass in an organism or community that the file does not name (part 3 of 4)
Subsystem of iRno_heart (BonnieDougherty/Cardiotoxicity), a genome-scale metabolic model of an organism or community that the file does not name. It holds 143 reactions and 27 genes.

51. RCR10583
   albumin + 304 ATP + 304 H2O → 304 ADP + 63 alanine + 27 arginine + 17 asparagine + 36 aspartate + 35 cysteine + 62 glutamate + 20 glutamine + 13 glycine + 16 histidine + 9 isoleucine + 64 leucine + 60 lysine + 7 methionine + 35 phenylalanine + 304 Pi + 24 proline + 28 serine + 29 threonine + 2 tryptophan + 19 tyrosine + 43 valine  (cytosol)
   Genes: unknown gene Closed in the default model.

52. RCR90147
   0.15 alanine + 0.01 arginine + 0.01 asparagine + 0.3 aspartate + 0.01 cysteine + 0.08 glutamate + 0.25 glutamine + 0.11 glycine + 0.03 histidine + 0.01 proline + 0.04 serine → free nonessential amino acid  (cytosol)
   Genes: unknown gene
   Evidence: PMID 8736710, 9389904, 24824655, 24376596 Closed in the default model.

53. RCR90148
   0.08 alanine + 0.01 arginine + 0.01 asparagine + 0.48 aspartate + 0.01 cysteine + 0.12 glutamate + 0.13 glutamine + 0.09 glycine + 0.02 histidine + 0.01 proline + 0.04 serine → free nonessential amino acid  (cytosol)
   Genes: 117045
   Evidence: PMID 8736710, 9389904, 24824655, 24376596

54. RCR90144
   0.05 isoleucine + 0.16 leucine + 0.14 lysine + 0.03 methionine + 0.05 phenylalanine + 0.3 threonine + 0.01 tryptophan + 0.08 tyrosine + 0.18 valine → free essential amino acid  (cytosol)
   Genes: unknown gene
   Evidence: PMID 8736710, 9389904, 24824655, 24376596 Closed in the default model.

55. RCR90145
   0.08 isoleucine + 0.13 leucine + 0.24 lysine + 0.03 methionine + 0.05 phenylalanine + 0.26 threonine + 0.01 tryptophan + 0.08 tyrosine + 0.12 valine → free essential amino acid  (cytosol)
   Genes: 117045
   Evidence: PMID 8736710, 9389904, 24824655, 24376596

56. RCR90128
   albumin + 304 ATP + 304 H2O → 304 ADP + 62 alanine + 27 arginine + 20 asparagine + 32 aspartate + 35 cysteine + 57 glutamate + 25 glutamine + 19 glycine + 15 histidine + 16 isoleucine + 61 leucine + 54 lysine + 7 methionine + 30 phenylalanine + 304 Pi + 30 proline + 27 serine + 33 threonine + 2 tryptophan + 21 tyrosine + 35 valine  (cytosol)
   Genes: 24186

57. RCR14454
   1269 ATP + 16 glycyl-tRNA(gly) + 1692 H2O + 34 L-alanyl-tRNA(ala) + 16 L-arginyl-tRNA(arg) + 19 L-asparaginyl-tRNA(asn) + 25 L-aspartyl-tRNA(asp) + 3 L-cysteinyl-tRNA(cys) + 17 L-glutaminyl-tRNA(gln) + 29 L-glutamyl-tRNA(glu) + 9 L-histidyl-tRNA(his) + 20 L-isoleucyl-tRNA(ile) + 59 L-leucyl-tRNA(leu) + 26 L-lysyl-tRNA(lys) + 14 L-methionyl-tRNA(met) + 25 L-phenylalanyl-tRNA(phe) + 16 L-prolyl-tRNA(pro) + 30 L-seryl-tRNA(ser) + 29 L-threonyl-tRNA(thr) + 3 L-tryptophanyl-tRNA(trp) + 9 L-tyrosyl-tRNA(tyr) + 24 L-valyl-tRNA(val) → 1269 ADP + antichymotrypsin + 1269 Pi + 34 tRNA(ala) + 16 tRNA(arg) + 19 tRNA(asn) + 25 tRNA(asp) + 3 tRNA(cys) + 17 tRNA(gln) + 29 tRNA(glu) + 16 tRNA(gly) + 9 tRNA(his) + 20 tRNA(ile) + 59 tRNA(leu) + 26 tRNA(lys) + 14 tRNA(met) + 25 tRNA(phe) + 16 tRNA(pro) + 30 tRNA(ser) + 29 tRNA(thr) + 3 tRNA(trp) + 9 tRNA(tyr) + 24 tRNA(val)  (cytosol)

58. RCR10584
   antichymotrypsin + 211 ATP + 211 H2O → 211 ADP + 34 alanine + 16 arginine + 19 asparagine + 25 aspartate + 3 cysteine + 29 glutamate + 17 glutamine + 16 glycine + 9 histidine + 20 isoleucine + 59 leucine + 26 lysine + 14 methionine + 25 phenylalanine + 211 Pi + 16 proline + 30 serine + 29 threonine + 3 tryptophan + 9 tyrosine + 24 valine  (cytosol)

59. RCR14455
   1254 ATP + 24 glycyl-tRNA(gly) + 1672 H2O + 26 L-alanyl-tRNA(ala) + 7 L-arginyl-tRNA(arg) + 19 L-asparaginyl-tRNA(asn) + 24 L-aspartyl-tRNA(asp) + 3 L-cysteinyl-tRNA(cys) + 18 L-glutaminyl-tRNA(gln) + 32 L-glutamyl-tRNA(glu) + 13 L-histidyl-tRNA(his) + 20 L-isoleucyl-tRNA(ile) + 51 L-leucyl-tRNA(leu) + 34 L-lysyl-tRNA(lys) + 10 L-methionyl-tRNA(met) + 27 L-phenylalanyl-tRNA(phe) + 19 L-prolyl-tRNA(pro) + 25 L-seryl-tRNA(ser) + 30 L-threonyl-tRNA(thr) + 3 L-tryptophanyl-tRNA(trp) + 6 L-tyrosyl-tRNA(tyr) + 27 L-valyl-tRNA(val) → 1254 ADP + antitrypsin + 1254 Pi + 26 tRNA(ala) + 7 tRNA(arg) + 19 tRNA(asn) + 24 tRNA(asp) + 3 tRNA(cys) + 18 tRNA(gln) + 32 tRNA(glu) + 24 tRNA(gly) + 13 tRNA(his) + 20 tRNA(ile) + 51 tRNA(leu) + 34 tRNA(lys) + 10 tRNA(met) + 27 tRNA(phe) + 19 tRNA(pro) + 25 tRNA(ser) + 30 tRNA(thr) + 3 tRNA(trp) + 6 tRNA(tyr) + 27 tRNA(val)  (cytosol)

60. RCR10585
   antitrypsin + 209 ATP + 209 H2O → 209 ADP + 26 alanine + 7 arginine + 19 asparagine + 24 aspartate + 3 cysteine + 32 glutamate + 18 glutamine + 24 glycine + 13 histidine + 20 isoleucine + 51 leucine + 34 lysine + 10 methionine + 27 phenylalanine + 209 Pi + 19 proline + 25 serine + 30 threonine + 3 tryptophan + 6 tyrosine + 27 valine  (cytosol)

61. RCR14456
   13683 ATP + 207 glycyl-tRNA(gly) + 18244 H2O + 275 L-alanyl-tRNA(ala) + 150 L-arginyl-tRNA(arg) + 247 L-asparaginyl-tRNA(asn) + 233 L-aspartyl-tRNA(asp) + 25 L-cysteinyl-tRNA(cys) + 230 L-glutaminyl-tRNA(gln) + 298 L-glutamyl-tRNA(glu) + 115 L-histidyl-tRNA(his) + 285 L-isoleucyl-tRNA(ile) + 533 L-leucyl-tRNA(leu) + 357 L-lysyl-tRNA(lys) + 79 L-methionyl-tRNA(met) + 224 L-phenylalanyl-tRNA(phe) + 171 L-prolyl-tRNA(pro) + 392 L-seryl-tRNA(ser) + 300 L-threonyl-tRNA(thr) + 37 L-tryptophanyl-tRNA(trp) + 151 L-tyrosyl-tRNA(tyr) + 252 L-valyl-tRNA(val) → 13683 ADP + apoB100 + 13683 Pi + 275 tRNA(ala) + 150 tRNA(arg) + 247 tRNA(asn) + 233 tRNA(asp) + 25 tRNA(cys) + 230 tRNA(gln) + 298 tRNA(glu) + 207 tRNA(gly) + 115 tRNA(his) + 285 tRNA(ile) + 533 tRNA(leu) + 357 tRNA(lys) + 79 tRNA(met) + 224 tRNA(phe) + 171 tRNA(pro) + 392 tRNA(ser) + 300 tRNA(thr) + 37 tRNA(trp) + 151 tRNA(tyr) + 252 tRNA(val)  (cytosol)

62. RCR10586
   apoB100 + 2280 ATP + 2280 H2O → 2280 ADP + 275 alanine + 150 arginine + 247 asparagine + 233 aspartate + 25 cysteine + 298 glutamate + 230 glutamine + 207 glycine + 115 histidine + 285 isoleucine + 533 leucine + 357 lysine + 79 methionine + 224 phenylalanine + 2280 Pi + 171 proline + 392 serine + 300 threonine + 37 tryptophan + 151 tyrosine + 252 valine  (cytosol)

63. RCR14457
   372 ATP + 6 glycyl-tRNA(gly) + 496 H2O + 11 L-alanyl-tRNA(ala) + 9 L-arginyl-tRNA(arg) + L-asparaginyl-tRNA(asn) + 8 L-aspartyl-tRNA(asp) + 2 L-cysteinyl-tRNA(cys) + 7 L-glutaminyl-tRNA(gln) + 5 L-glutamyl-tRNA(glu) + L-histidyl-tRNA(his) + 4 L-isoleucyl-tRNA(ile) + 20 L-leucyl-tRNA(leu) + 4 L-lysyl-tRNA(lys) + 5 L-methionyl-tRNA(met) + 3 L-phenylalanyl-tRNA(phe) + 9 L-prolyl-tRNA(pro) + 8 L-seryl-tRNA(ser) + 6 L-threonyl-tRNA(thr) + 4 L-tyrosyl-tRNA(tyr) + 11 L-valyl-tRNA(val) → 372 ADP + apo-[ACP] + 372 Pi + 11 tRNA(ala) + 9 tRNA(arg) + tRNA(asn) + 8 tRNA(asp) + 2 tRNA(cys) + 7 tRNA(gln) + 5 tRNA(glu) + 6 tRNA(gly) + tRNA(his) + 4 tRNA(ile) + 20 tRNA(leu) + 4 tRNA(lys) + 5 tRNA(met) + 3 tRNA(phe) + 9 tRNA(pro) + 8 tRNA(ser) + 6 tRNA(thr) + 4 tRNA(tyr) + 11 tRNA(val)  (cytosol)

64. RCR10587
   apo-[ACP] + 62 ATP + 62 H2O → 62 ADP + 11 alanine + 9 arginine + asparagine + 8 aspartate + 2 cysteine + 5 glutamate + 7 glutamine + 6 glycine + histidine + 4 isoleucine + 20 leucine + 4 lysine + 5 methionine + 3 phenylalanine + 62 Pi + 9 proline + 8 serine + 6 threonine + 4 tyrosine + 11 valine  (cytosol)

65. RCR14458
   261 ATP + 3 glycyl-tRNA(gly) + 348 H2O + 3 L-alanyl-tRNA(ala) + L-arginyl-tRNA(arg) + L-asparaginyl-tRNA(asn) + 13 L-aspartyl-tRNA(asp) + L-cysteinyl-tRNA(cys) + 3 L-glutaminyl-tRNA(gln) + 9 L-glutamyl-tRNA(glu) + L-histidyl-tRNA(his) + 8 L-isoleucyl-tRNA(ile) + 10 L-leucyl-tRNA(leu) + 7 L-lysyl-tRNA(lys) + 5 L-methionyl-tRNA(met) + 3 L-phenylalanyl-tRNA(phe) + 5 L-prolyl-tRNA(pro) + 3 L-seryl-tRNA(ser) + L-threonyl-tRNA(thr) + 4 L-tyrosyl-tRNA(tyr) + 6 L-valyl-tRNA(val) → 261 ADP + mitoApo-[ACP] + 261 Pi + 3 tRNA(ala) + tRNA(arg) + tRNA(asn) + 13 tRNA(asp) + tRNA(cys) + 3 tRNA(gln) + 9 tRNA(glu) + 3 tRNA(gly) + tRNA(his) + 8 tRNA(ile) + 10 tRNA(leu) + 7 tRNA(lys) + 5 tRNA(met) + 3 tRNA(phe) + 5 tRNA(pro) + 3 tRNA(ser) + tRNA(thr) + 4 tRNA(tyr) + 6 tRNA(val)  (cytosol)

66. RCR14459
   249 ATP + 3 glycyl-tRNA(gly) + 332 H2O + 5 L-alanyl-tRNA(ala) + 4 L-arginyl-tRNA(arg) + L-asparaginyl-tRNA(asn) + 4 L-aspartyl-tRNA(asp) + 3 L-glutaminyl-tRNA(gln) + 8 L-glutamyl-tRNA(glu) + 4 L-isoleucyl-tRNA(ile) + 12 L-leucyl-tRNA(leu) + 9 L-lysyl-tRNA(lys) + 2 L-methionyl-tRNA(met) + 4 L-phenylalanyl-tRNA(phe) + 4 L-prolyl-tRNA(pro) + 9 L-seryl-tRNA(ser) + 3 L-threonyl-tRNA(thr) + L-tryptophanyl-tRNA(trp) + 7 L-valyl-tRNA(val) → 249 ADP + apoC1 + 249 Pi + 5 tRNA(ala) + 4 tRNA(arg) + tRNA(asn) + 4 tRNA(asp) + 3 tRNA(gln) + 8 tRNA(glu) + 3 tRNA(gly) + 4 tRNA(ile) + 12 tRNA(leu) + 9 tRNA(lys) + 2 tRNA(met) + 4 tRNA(phe) + 4 tRNA(pro) + 9 tRNA(ser) + 3 tRNA(thr) + tRNA(trp) + 7 tRNA(val)  (cytosol)

67. RCR10588
   apoC1 + 41 ATP + 41 H2O → 41 ADP + 5 alanine + 4 arginine + asparagine + 4 aspartate + 8 glutamate + 3 glutamine + 3 glycine + 4 isoleucine + 12 leucine + 9 lysine + 2 methionine + 4 phenylalanine + 41 Pi + 4 proline + 9 serine + 3 threonine + tryptophan + 7 valine  (cytosol)

68. RCR14460
   303 ATP + 5 glycyl-tRNA(gly) + 404 H2O + 7 L-alanyl-tRNA(ala) + 2 L-arginyl-tRNA(arg) + L-asparaginyl-tRNA(asn) + 4 L-aspartyl-tRNA(asp) + 8 L-glutaminyl-tRNA(gln) + 8 L-glutamyl-tRNA(glu) + L-isoleucyl-tRNA(ile) + 15 L-leucyl-tRNA(leu) + 6 L-lysyl-tRNA(lys) + 3 L-methionyl-tRNA(met) + 4 L-phenylalanyl-tRNA(phe) + 5 L-prolyl-tRNA(pro) + 9 L-seryl-tRNA(ser) + 10 L-threonyl-tRNA(thr) + L-tryptophanyl-tRNA(trp) + 5 L-tyrosyl-tRNA(tyr) + 7 L-valyl-tRNA(val) → 303 ADP + apoC2 + 303 Pi + 7 tRNA(ala) + 2 tRNA(arg) + tRNA(asn) + 4 tRNA(asp) + 8 tRNA(gln) + 8 tRNA(glu) + 5 tRNA(gly) + tRNA(ile) + 15 tRNA(leu) + 6 tRNA(lys) + 3 tRNA(met) + 4 tRNA(phe) + 5 tRNA(pro) + 9 tRNA(ser) + 10 tRNA(thr) + tRNA(trp) + 5 tRNA(tyr) + 7 tRNA(val)  (cytosol)

69. RCR10589
   apoC2 + 50 ATP + 50 H2O → 50 ADP + 7 alanine + 2 arginine + asparagine + 4 aspartate + 8 glutamate + 8 glutamine + 5 glycine + isoleucine + 15 leucine + 6 lysine + 3 methionine + 4 phenylalanine + 50 Pi + 5 proline + 9 serine + 10 threonine + tryptophan + 5 tyrosine + 7 valine  (cytosol)

70. RCR14461
   297 ATP + 3 glycyl-tRNA(gly) + 396 H2O + 15 L-alanyl-tRNA(ala) + 4 L-arginyl-tRNA(arg) + 7 L-aspartyl-tRNA(asp) + 6 L-glutaminyl-tRNA(gln) + 5 L-glutamyl-tRNA(glu) + L-histidyl-tRNA(his) + 11 L-leucyl-tRNA(leu) + 6 L-lysyl-tRNA(lys) + 3 L-methionyl-tRNA(met) + 4 L-phenylalanyl-tRNA(phe) + 3 L-prolyl-tRNA(pro) + 12 L-seryl-tRNA(ser) + 5 L-threonyl-tRNA(thr) + 3 L-tryptophanyl-tRNA(trp) + 2 L-tyrosyl-tRNA(tyr) + 9 L-valyl-tRNA(val) → 297 ADP + apoC3 + 297 Pi + 15 tRNA(ala) + 4 tRNA(arg) + 7 tRNA(asp) + 6 tRNA(gln) + 5 tRNA(glu) + 3 tRNA(gly) + tRNA(his) + 11 tRNA(leu) + 6 tRNA(lys) + 3 tRNA(met) + 4 tRNA(phe) + 3 tRNA(pro) + 12 tRNA(ser) + 5 tRNA(thr) + 3 tRNA(trp) + 2 tRNA(tyr) + 9 tRNA(val)  (cytosol)

71. RCR10590
   apoC3 + 49 ATP + 49 H2O → 49 ADP + 15 alanine + 4 arginine + 7 aspartate + 5 glutamate + 6 glutamine + 3 glycine + histidine + 11 leucine + 6 lysine + 3 methionine + 4 phenylalanine + 49 Pi + 3 proline + 12 serine + 5 threonine + 3 tryptophan + 2 tyrosine + 9 valine  (cytosol)

72. RCR14462
   8022 ATP + 262 glycyl-tRNA(gly) + 10696 H2O + 134 L-alanyl-tRNA(ala) + 134 L-arginyl-tRNA(arg) + 138 L-asparaginyl-tRNA(asn) + 176 L-aspartyl-tRNA(asp) + 48 L-cysteinyl-tRNA(cys) + 110 L-glutaminyl-tRNA(gln) + 186 L-glutamyl-tRNA(glu) + 62 L-histidyl-tRNA(his) + 104 L-isoleucyl-tRNA(ile) + 166 L-leucyl-tRNA(leu) + 154 L-lysyl-tRNA(lys) + 48 L-methionyl-tRNA(met) + 98 L-phenylalanyl-tRNA(phe) + 114 L-prolyl-tRNA(pro) + 278 L-seryl-tRNA(ser) + 182 L-threonyl-tRNA(thr) + 60 L-tryptophanyl-tRNA(trp) + 98 L-tyrosyl-tRNA(tyr) + 122 L-valyl-tRNA(val) → 8022 ADP + fibrinogen + 8022 Pi + 134 tRNA(ala) + 134 tRNA(arg) + 138 tRNA(asn) + 176 tRNA(asp) + 48 tRNA(cys) + 110 tRNA(gln) + 186 tRNA(glu) + 262 tRNA(gly) + 62 tRNA(his) + 104 tRNA(ile) + 166 tRNA(leu) + 154 tRNA(lys) + 48 tRNA(met) + 98 tRNA(phe) + 114 tRNA(pro) + 278 tRNA(ser) + 182 tRNA(thr) + 60 tRNA(trp) + 98 tRNA(tyr) + 122 tRNA(val)  (cytosol)

73. RCR11629
   1337 ATP + fibrinogen + 1337 H2O → 1337 ADP + 134 alanine + 134 arginine + 138 asparagine + 176 aspartate + 48 cysteine + 186 glutamate + 110 glutamine + 262 glycine + 62 histidine + 104 isoleucine + 166 leucine + 154 lysine + 48 methionine + 98 phenylalanine + 1337 Pi + 114 proline + 278 serine + 182 threonine + 60 tryptophan + 98 tyrosine + 122 valine  (cytosol)

74. RCR14463
   1218 ATP + 31 glycyl-tRNA(gly) + 1624 H2O + 30 L-alanyl-tRNA(ala) + 9 L-arginyl-tRNA(arg) + 21 L-asparaginyl-tRNA(asn) + 25 L-aspartyl-tRNA(asp) + 12 L-cysteinyl-tRNA(cys) + 17 L-glutaminyl-tRNA(gln) + 25 L-glutamyl-tRNA(glu) + 13 L-histidyl-tRNA(his) + 18 L-isoleucyl-tRNA(ile) + 31 L-leucyl-tRNA(leu) + 35 L-lysyl-tRNA(lys) + 5 L-methionyl-tRNA(met) + 8 L-phenylalanyl-tRNA(phe) + 21 L-prolyl-tRNA(pro) + 18 L-seryl-tRNA(ser) + 22 L-threonyl-tRNA(thr) + 8 L-tryptophanyl-tRNA(trp) + 21 L-tyrosyl-tRNA(tyr) + 36 L-valyl-tRNA(val) → 1218 ADP + haptoglobin + 1218 Pi + 30 tRNA(ala) + 9 tRNA(arg) + 21 tRNA(asn) + 25 tRNA(asp) + 12 tRNA(cys) + 17 tRNA(gln) + 25 tRNA(glu) + 31 tRNA(gly) + 13 tRNA(his) + 18 tRNA(ile) + 31 tRNA(leu) + 35 tRNA(lys) + 5 tRNA(met) + 8 tRNA(phe) + 21 tRNA(pro) + 18 tRNA(ser) + 22 tRNA(thr) + 8 tRNA(trp) + 21 tRNA(tyr) + 36 tRNA(val)  (cytosol)

75. RCR11631
   203 ATP + 203 H2O + haptoglobin → 203 ADP + 30 alanine + 9 arginine + 21 asparagine + 25 aspartate + 12 cysteine + 25 glutamate + 17 glutamine + 31 glycine + 13 histidine + 18 isoleucine + 31 leucine + 35 lysine + 5 methionine + 8 phenylalanine + 203 Pi + 21 proline + 18 serine + 22 threonine + 8 tryptophan + 21 tyrosine + 36 valine  (cytosol)

76. RCR14464
   2430 ATP + 62 glycyl-tRNA(gly) + 3240 H2O + 37 L-alanyl-tRNA(ala) + 42 L-arginyl-tRNA(arg) + 40 L-asparaginyl-tRNA(asn) + 36 L-aspartyl-tRNA(asp) + 48 L-cysteinyl-tRNA(cys) + 31 L-glutaminyl-tRNA(gln) + 56 L-glutamyl-tRNA(glu) + 24 L-histidyl-tRNA(his) + 22 L-isoleucyl-tRNA(ile) + 48 L-leucyl-tRNA(leu) + 49 L-lysyl-tRNA(lys) + 11 L-methionyl-tRNA(met) + 21 L-phenylalanyl-tRNA(phe) + 69 L-prolyl-tRNA(pro) + 56 L-seryl-tRNA(ser) + 61 L-threonyl-tRNA(thr) + 19 L-tryptophanyl-tRNA(trp) + 30 L-tyrosyl-tRNA(tyr) + 48 L-valyl-tRNA(val) → 2430 ADP + 2430 Pi + plasminogen + 37 tRNA(ala) + 42 tRNA(arg) + 40 tRNA(asn) + 36 tRNA(asp) + 48 tRNA(cys) + 31 tRNA(gln) + 56 tRNA(glu) + 62 tRNA(gly) + 24 tRNA(his) + 22 tRNA(ile) + 48 tRNA(leu) + 49 tRNA(lys) + 11 tRNA(met) + 21 tRNA(phe) + 69 tRNA(pro) + 56 tRNA(ser) + 61 tRNA(thr) + 19 tRNA(trp) + 30 tRNA(tyr) + 48 tRNA(val)  (cytosol)

77. RCR11633
   405 ATP + 405 H2O + plasminogen → 405 ADP + 37 alanine + 42 arginine + 40 asparagine + 36 aspartate + 48 cysteine + 56 glutamate + 31 glutamine + 62 glycine + 24 histidine + 22 isoleucine + 48 leucine + 49 lysine + 11 methionine + 21 phenylalanine + 405 Pi + 69 proline + 56 serine + 61 threonine + 19 tryptophan + 30 tyrosine + 48 valine  (cytosol)

78. RCR14465
   1866 ATP + 49 glycyl-tRNA(gly) + 2488 H2O + 42 L-alanyl-tRNA(ala) + 44 L-arginyl-tRNA(arg) + 25 L-asparaginyl-tRNA(asn) + 35 L-aspartyl-tRNA(asp) + 26 L-cysteinyl-tRNA(cys) + 26 L-glutaminyl-tRNA(gln) + 51 L-glutamyl-tRNA(glu) + 13 L-histidyl-tRNA(his) + 22 L-isoleucyl-tRNA(ile) + 51 L-leucyl-tRNA(leu) + 29 L-lysyl-tRNA(lys) + 9 L-methionyl-tRNA(met) + 21 L-phenylalanyl-tRNA(phe) + 33 L-prolyl-tRNA(pro) + 38 L-seryl-tRNA(ser) + 36 L-threonyl-tRNA(thr) + 14 L-tryptophanyl-tRNA(trp) + 21 L-tyrosyl-tRNA(tyr) + 37 L-valyl-tRNA(val) → 1866 ADP + 1866 Pi + prothrombin + 42 tRNA(ala) + 44 tRNA(arg) + 25 tRNA(asn) + 35 tRNA(asp) + 26 tRNA(cys) + 26 tRNA(gln) + 51 tRNA(glu) + 49 tRNA(gly) + 13 tRNA(his) + 22 tRNA(ile) + 51 tRNA(leu) + 29 tRNA(lys) + 9 tRNA(met) + 21 tRNA(phe) + 33 tRNA(pro) + 38 tRNA(ser) + 36 tRNA(thr) + 14 tRNA(trp) + 21 tRNA(tyr) + 37 tRNA(val)  (cytosol)

79. RCR11635
   311 ATP + 311 H2O + prothrombin → 311 ADP + 42 alanine + 44 arginine + 25 asparagine + 35 aspartate + 26 cysteine + 51 glutamate + 26 glutamine + 49 glycine + 13 histidine + 22 isoleucine + 51 leucine + 29 lysine + 9 methionine + 21 phenylalanine + 311 Pi + 33 proline + 38 serine + 36 threonine + 14 tryptophan + 21 tyrosine + 37 valine  (cytosol)

80. RCR14466
   2094 ATP + 52 glycyl-tRNA(gly) + 2792 H2O + 61 L-alanyl-tRNA(ala) + 27 L-arginyl-tRNA(arg) + 34 L-asparaginyl-tRNA(asn) + 45 L-aspartyl-tRNA(asp) + 40 L-cysteinyl-tRNA(cys) + 17 L-glutaminyl-tRNA(gln) + 42 L-glutamyl-tRNA(glu) + 19 L-histidyl-tRNA(his) + 15 L-isoleucyl-tRNA(ile) + 65 L-leucyl-tRNA(leu) + 58 L-lysyl-tRNA(lys) + 10 L-methionyl-tRNA(met) + 28 L-phenylalanyl-tRNA(phe) + 32 L-prolyl-tRNA(pro) + 41 L-seryl-tRNA(ser) + 30 L-threonyl-tRNA(thr) + 8 L-tryptophanyl-tRNA(trp) + 26 L-tyrosyl-tRNA(tyr) + 48 L-valyl-tRNA(val) → m00186[c] + 2094 ADP + 2094 Pi + 61 tRNA(ala) + 27 tRNA(arg) + 34 tRNA(asn) + 45 tRNA(asp) + 40 tRNA(cys) + 17 tRNA(gln) + 42 tRNA(glu) + 52 tRNA(gly) + 19 tRNA(his) + 15 tRNA(ile) + 65 tRNA(leu) + 58 tRNA(lys) + 10 tRNA(met) + 28 tRNA(phe) + 32 tRNA(pro) + 41 tRNA(ser) + 30 tRNA(thr) + 8 tRNA(trp) + 26 tRNA(tyr) + 48 tRNA(val)  (cytosol)

81. RCR10591
   m00186[c] + 349 ATP + 349 H2O → 349 ADP + 61 alanine + 27 arginine + 34 asparagine + 45 aspartate + 40 cysteine + 42 glutamate + 17 glutamine + 52 glycine + 19 histidine + 15 isoleucine + 65 leucine + 58 lysine + 10 methionine + 28 phenylalanine + 349 Pi + 32 proline + 41 serine + 30 threonine + 8 tryptophan + 26 tyrosine + 48 valine  (cytosol)

82. RCR14467
   951 ATP + 18 glycyl-tRNA(gly) + 1268 H2O + 39 L-alanyl-tRNA(ala) + 34 L-arginyl-tRNA(arg) + L-asparaginyl-tRNA(asn) + 11 L-aspartyl-tRNA(asp) + 2 L-cysteinyl-tRNA(cys) + 32 L-glutaminyl-tRNA(gln) + 40 L-glutamyl-tRNA(glu) + 2 L-histidyl-tRNA(his) + 2 L-isoleucyl-tRNA(ile) + 41 L-leucyl-tRNA(leu) + 13 L-lysyl-tRNA(lys) + 8 L-methionyl-tRNA(met) + 4 L-phenylalanyl-tRNA(phe) + 8 L-prolyl-tRNA(pro) + 14 L-seryl-tRNA(ser) + 12 L-threonyl-tRNA(thr) + 8 L-tryptophanyl-tRNA(trp) + 4 L-tyrosyl-tRNA(tyr) + 24 L-valyl-tRNA(val) → 951 ADP + apoE + 951 Pi + 39 tRNA(ala) + 34 tRNA(arg) + tRNA(asn) + 11 tRNA(asp) + 2 tRNA(cys) + 32 tRNA(gln) + 40 tRNA(glu) + 18 tRNA(gly) + 2 tRNA(his) + 2 tRNA(ile) + 41 tRNA(leu) + 13 tRNA(lys) + 8 tRNA(met) + 4 tRNA(phe) + 8 tRNA(pro) + 14 tRNA(ser) + 12 tRNA(thr) + 8 tRNA(trp) + 4 tRNA(tyr) + 24 tRNA(val)  (cytosol)

83. RCR10592
   apoE + 158 ATP + 158 H2O → 158 ADP + 39 alanine + 34 arginine + asparagine + 11 aspartate + 2 cysteine + 40 glutamate + 32 glutamine + 18 glycine + 2 histidine + 2 isoleucine + 41 leucine + 13 lysine + 8 methionine + 4 phenylalanine + 158 Pi + 8 proline + 14 serine + 12 threonine + 8 tryptophan + 4 tyrosine + 24 valine  (cytosol)

84. RCR14468, EC 3.4.24.19
   801 ATP + 11 glycyl-tRNA(gly) + 1068 H2O + 23 L-alanyl-tRNA(ala) + 17 L-arginyl-tRNA(arg) + 5 L-asparaginyl-tRNA(asn) + 16 L-aspartyl-tRNA(asp) + 19 L-glutaminyl-tRNA(gln) + 30 L-glutamyl-tRNA(glu) + 6 L-histidyl-tRNA(his) + 41 L-leucyl-tRNA(leu) + 22 L-lysyl-tRNA(lys) + 4 L-methionyl-tRNA(met) + 8 L-phenylalanyl-tRNA(phe) + 10 L-prolyl-tRNA(pro) + 16 L-seryl-tRNA(ser) + 12 L-threonyl-tRNA(thr) + 5 L-tryptophanyl-tRNA(trp) + 7 L-tyrosyl-tRNA(tyr) + 15 L-valyl-tRNA(val) → 801 ADP + apoA1 + 801 Pi + 23 tRNA(ala) + 17 tRNA(arg) + 5 tRNA(asn) + 16 tRNA(asp) + 19 tRNA(gln) + 30 tRNA(glu) + 11 tRNA(gly) + 6 tRNA(his) + 41 tRNA(leu) + 22 tRNA(lys) + 4 tRNA(met) + 8 tRNA(phe) + 10 tRNA(pro) + 16 tRNA(ser) + 12 tRNA(thr) + 5 tRNA(trp) + 7 tRNA(tyr) + 15 tRNA(val)  (cytosol)
   Genes: 83470

85. RCR10593
   apoA1 + 133 ATP + 133 H2O → 133 ADP + 23 alanine + 17 arginine + 5 asparagine + 16 aspartate + 30 glutamate + 19 glutamine + 11 glycine + 6 histidine + 41 leucine + 22 lysine + 4 methionine + 8 phenylalanine + 133 Pi + 10 proline + 16 serine + 12 threonine + 5 tryptophan + 7 tyrosine + 15 valine  (cytosol)

86. RCR14469
   315 ATP + 5 glycyl-tRNA(gly) + 420 H2O + 8 L-alanyl-tRNA(ala) + 3 L-asparaginyl-tRNA(asn) + 7 L-aspartyl-tRNA(asp) + 5 L-cysteinyl-tRNA(cys) + 5 L-glutaminyl-tRNA(gln) + 10 L-glutamyl-tRNA(glu) + L-histidyl-tRNA(his) + 4 L-isoleucyl-tRNA(ile) + 6 L-leucyl-tRNA(leu) + 12 L-lysyl-tRNA(lys) + 3 L-methionyl-tRNA(met) + 9 L-phenylalanyl-tRNA(phe) + 3 L-prolyl-tRNA(pro) + 7 L-seryl-tRNA(ser) + 4 L-threonyl-tRNA(thr) + L-tryptophanyl-tRNA(trp) + L-tyrosyl-tRNA(tyr) + 11 L-valyl-tRNA(val) → 315 ADP + 315 Pi + thioredoxin + 8 tRNA(ala) + 3 tRNA(asn) + 7 tRNA(asp) + 5 tRNA(cys) + 5 tRNA(gln) + 10 tRNA(glu) + 5 tRNA(gly) + tRNA(his) + 4 tRNA(ile) + 6 tRNA(leu) + 12 tRNA(lys) + 3 tRNA(met) + 9 tRNA(phe) + 3 tRNA(pro) + 7 tRNA(ser) + 4 tRNA(thr) + tRNA(trp) + tRNA(tyr) + 11 tRNA(val)  (cytosol)
   Evidence: PMID 14702039, 15164053, 16097034, 1874447, 1998498, 2176490, 2785919, 3170595

87. RCR10595
   52 ATP + 52 H2O + thioredoxin → 52 ADP + 8 alanine + 3 asparagine + 7 aspartate + 5 cysteine + 10 glutamate + 5 glutamine + 5 glycine + histidine + 4 isoleucine + 6 leucine + 12 lysine + 3 methionine + 9 phenylalanine + 52 Pi + 3 proline + 7 serine + 4 threonine + tryptophan + tyrosine + 11 valine  (cytosol)

88. RCR14470
   498 ATP + 10 glycyl-tRNA(gly) + 664 H2O + 11 L-alanyl-tRNA(ala) + 9 L-arginyl-tRNA(arg) + 4 L-asparaginyl-tRNA(asn) + 12 L-aspartyl-tRNA(asp) + 3 L-cysteinyl-tRNA(cys) + 10 L-glutaminyl-tRNA(gln) + 6 L-glutamyl-tRNA(glu) + 3 L-histidyl-tRNA(his) + 9 L-isoleucyl-tRNA(ile) + 15 L-leucyl-tRNA(leu) + 11 L-lysyl-tRNA(lys) + 4 L-methionyl-tRNA(met) + 6 L-phenylalanyl-tRNA(phe) + 12 L-prolyl-tRNA(pro) + 8 L-seryl-tRNA(ser) + 12 L-threonyl-tRNA(thr) + 2 L-tryptophanyl-tRNA(trp) + 2 L-tyrosyl-tRNA(tyr) + 17 L-valyl-tRNA(val) → 498 ADP + mitothioredoxin + 498 Pi + 11 tRNA(ala) + 9 tRNA(arg) + 4 tRNA(asn) + 12 tRNA(asp) + 3 tRNA(cys) + 10 tRNA(gln) + 6 tRNA(glu) + 10 tRNA(gly) + 3 tRNA(his) + 9 tRNA(ile) + 15 tRNA(leu) + 11 tRNA(lys) + 4 tRNA(met) + 6 tRNA(phe) + 12 tRNA(pro) + 8 tRNA(ser) + 12 tRNA(thr) + 2 tRNA(trp) + 2 tRNA(tyr) + 17 tRNA(val)  (cytosol)
   Evidence: PMID 10591208, 12032145, 12080052, 15461802, 15489334, 16195549

89. RCR10596
   83 ATP + 83 H2O + mitothioredoxin → 83 ADP + 11 alanine + 9 arginine + 4 asparagine + 12 aspartate + 3 cysteine + 6 glutamate + 10 glutamine + 10 glycine + 3 histidine + 9 isoleucine + 15 leucine + 11 lysine + 4 methionine + 6 phenylalanine + 83 Pi + 12 proline + 8 serine + 12 threonine + 2 tryptophan + 2 tyrosine + 17 valine  (cytosol)

90. RCR14471
   855 ATP + 21 glycyl-tRNA(gly) + 1140 H2O + 21 L-alanyl-tRNA(ala) + 20 L-arginyl-tRNA(arg) + 11 L-asparaginyl-tRNA(asn) + 10 L-aspartyl-tRNA(asp) + 5 L-cysteinyl-tRNA(cys) + 17 L-glutaminyl-tRNA(gln) + 22 L-glutamyl-tRNA(glu) + 6 L-histidyl-tRNA(his) + 10 L-isoleucyl-tRNA(ile) + 31 L-leucyl-tRNA(leu) + 19 L-lysyl-tRNA(lys) + 12 L-methionyl-tRNA(met) + 6 L-phenylalanyl-tRNA(phe) + 12 L-prolyl-tRNA(pro) + 20 L-seryl-tRNA(ser) + 12 L-threonyl-tRNA(thr) + 5 L-tryptophanyl-tRNA(trp) + 4 L-tyrosyl-tRNA(tyr) + 21 L-valyl-tRNA(val) → 855 ADP + 855 Pi + STAR + 21 tRNA(ala) + 20 tRNA(arg) + 11 tRNA(asn) + 10 tRNA(asp) + 5 tRNA(cys) + 17 tRNA(gln) + 22 tRNA(glu) + 21 tRNA(gly) + 6 tRNA(his) + 10 tRNA(ile) + 31 tRNA(leu) + 19 tRNA(lys) + 12 tRNA(met) + 6 tRNA(phe) + 12 tRNA(pro) + 20 tRNA(ser) + 12 tRNA(thr) + 5 tRNA(trp) + 4 tRNA(tyr) + 21 tRNA(val)  (cytosol)

91. RCR14472
   579 ATP + 13 glycyl-tRNA(gly) + 772 H2O + 10 L-alanyl-tRNA(ala) + 4 L-arginyl-tRNA(arg) + 3 L-asparaginyl-tRNA(asn) + 9 L-aspartyl-tRNA(asp) + 8 L-cysteinyl-tRNA(cys) + 4 L-glutaminyl-tRNA(gln) + 11 L-glutamyl-tRNA(glu) + 3 L-histidyl-tRNA(his) + 12 L-isoleucyl-tRNA(ile) + 28 L-leucyl-tRNA(leu) + 11 L-lysyl-tRNA(lys) + 4 L-methionyl-tRNA(met) + 5 L-phenylalanyl-tRNA(phe) + 19 L-prolyl-tRNA(pro) + 20 L-seryl-tRNA(ser) + 10 L-threonyl-tRNA(thr) + 3 L-tryptophanyl-tRNA(trp) + 4 L-tyrosyl-tRNA(tyr) + 12 L-valyl-tRNA(val) → 579 ADP + GM2A + 579 Pi + 10 tRNA(ala) + 4 tRNA(arg) + 3 tRNA(asn) + 9 tRNA(asp) + 8 tRNA(cys) + 4 tRNA(gln) + 11 tRNA(glu) + 13 tRNA(gly) + 3 tRNA(his) + 12 tRNA(ile) + 28 tRNA(leu) + 11 tRNA(lys) + 4 tRNA(met) + 5 tRNA(phe) + 19 tRNA(pro) + 20 tRNA(ser) + 10 tRNA(thr) + 3 tRNA(trp) + 4 tRNA(tyr) + 12 tRNA(val)  (cytosol)

92. RCR14473
   975 ATP + 28 glycyl-tRNA(gly) + 1300 H2O + 38 L-alanyl-tRNA(ala) + 23 L-arginyl-tRNA(arg) + 5 L-asparaginyl-tRNA(asn) + 14 L-aspartyl-tRNA(asp) + 6 L-cysteinyl-tRNA(cys) + 7 L-glutaminyl-tRNA(gln) + 15 L-glutamyl-tRNA(glu) + 10 L-histidyl-tRNA(his) + 6 L-isoleucyl-tRNA(ile) + 37 L-leucyl-tRNA(leu) + 14 L-lysyl-tRNA(lys) + 14 L-methionyl-tRNA(met) + 10 L-phenylalanyl-tRNA(phe) + 26 L-prolyl-tRNA(pro) + 25 L-seryl-tRNA(ser) + 10 L-threonyl-tRNA(thr) + 3 L-tryptophanyl-tRNA(trp) + 14 L-tyrosyl-tRNA(tyr) + 20 L-valyl-tRNA(val) → 975 ADP + apocytochrome-C + 975 Pi + 38 tRNA(ala) + 23 tRNA(arg) + 5 tRNA(asn) + 14 tRNA(asp) + 6 tRNA(cys) + 7 tRNA(gln) + 15 tRNA(glu) + 28 tRNA(gly) + 10 tRNA(his) + 6 tRNA(ile) + 37 tRNA(leu) + 14 tRNA(lys) + 14 tRNA(met) + 10 tRNA(phe) + 26 tRNA(pro) + 25 tRNA(ser) + 10 tRNA(thr) + 3 tRNA(trp) + 14 tRNA(tyr) + 20 tRNA(val)  (cytosol)

93. RCR14474
   1050 ATP + 18 glycyl-tRNA(gly) + 1400 H2O + 22 L-alanyl-tRNA(ala) + 12 L-arginyl-tRNA(arg) + 12 L-asparaginyl-tRNA(asn) + 26 L-aspartyl-tRNA(asp) + 6 L-cysteinyl-tRNA(cys) + 14 L-glutaminyl-tRNA(gln) + 15 L-glutamyl-tRNA(glu) + 9 L-histidyl-tRNA(his) + 12 L-isoleucyl-tRNA(ile) + 39 L-leucyl-tRNA(leu) + 18 L-lysyl-tRNA(lys) + 8 L-methionyl-tRNA(met) + 20 L-phenylalanyl-tRNA(phe) + 15 L-prolyl-tRNA(pro) + 31 L-seryl-tRNA(ser) + 25 L-threonyl-tRNA(thr) + 7 L-tryptophanyl-tRNA(trp) + 13 L-tyrosyl-tRNA(tyr) + 28 L-valyl-tRNA(val) → 1050 ADP + glycogenin + 1050 Pi + 22 tRNA(ala) + 12 tRNA(arg) + 12 tRNA(asn) + 26 tRNA(asp) + 6 tRNA(cys) + 14 tRNA(gln) + 15 tRNA(glu) + 18 tRNA(gly) + 9 tRNA(his) + 12 tRNA(ile) + 39 tRNA(leu) + 18 tRNA(lys) + 8 tRNA(met) + 20 tRNA(phe) + 15 tRNA(pro) + 31 tRNA(ser) + 25 tRNA(thr) + 7 tRNA(trp) + 13 tRNA(tyr) + 28 tRNA(val)  (cytosol)
   Evidence: PMID 10395894, 10721716, 15489334, 8602861, 8661012

94. RCR10594, EC 4.2.1.134
   175 ATP + glycogenin + 175 H2O → 175 ADP + 22 alanine + 12 arginine + 12 asparagine + 26 aspartate + 6 cysteine + 15 glutamate + 14 glutamine + 18 glycine + 9 histidine + 12 isoleucine + 39 leucine + 18 lysine + 8 methionine + 20 phenylalanine + 175 Pi + 15 proline + 31 serine + 25 threonine + 7 tryptophan + 13 tyrosine + 28 valine  (cytosol)
   Genes: 288058 or 680115
   Evidence: PMID 10395894, 10721716, 15489334, 8602861, 8661012

95. RCR14475
   1404 ATP + 28 glycyl-tRNA(gly) + 1872 H2O + 31 L-alanyl-tRNA(ala) + 19 L-arginyl-tRNA(arg) + 19 L-asparaginyl-tRNA(asn) + 27 L-aspartyl-tRNA(asp) + 19 L-cysteinyl-tRNA(cys) + 16 L-glutaminyl-tRNA(gln) + 34 L-glutamyl-tRNA(glu) + 13 L-histidyl-tRNA(his) + 29 L-isoleucyl-tRNA(ile) + 47 L-leucyl-tRNA(leu) + 33 L-lysyl-tRNA(lys) + 15 L-methionyl-tRNA(met) + 22 L-phenylalanyl-tRNA(phe) + 20 L-prolyl-tRNA(pro) + 37 L-seryl-tRNA(ser) + 18 L-threonyl-tRNA(thr) + 14 L-tyrosyl-tRNA(tyr) + 27 L-valyl-tRNA(val) → 1404 ADP + 1404 Pi + PPARA + 31 tRNA(ala) + 19 tRNA(arg) + 19 tRNA(asn) + 27 tRNA(asp) + 19 tRNA(cys) + 16 tRNA(gln) + 34 tRNA(glu) + 28 tRNA(gly) + 13 tRNA(his) + 29 tRNA(ile) + 47 tRNA(leu) + 33 tRNA(lys) + 15 tRNA(met) + 22 tRNA(phe) + 20 tRNA(pro) + 37 tRNA(ser) + 18 tRNA(thr) + 14 tRNA(tyr) + 27 tRNA(val)  (cytosol)

96. RCR14476
   1425 ATP + 32 glycyl-tRNA(gly) + 1900 H2O + 34 L-alanyl-tRNA(ala) + 22 L-arginyl-tRNA(arg) + 20 L-asparaginyl-tRNA(asn) + 22 L-aspartyl-tRNA(asp) + 10 L-cysteinyl-tRNA(cys) + 13 L-glutaminyl-tRNA(gln) + 31 L-glutamyl-tRNA(glu) + 16 L-histidyl-tRNA(his) + 25 L-isoleucyl-tRNA(ile) + 38 L-leucyl-tRNA(leu) + 35 L-lysyl-tRNA(lys) + 7 L-methionyl-tRNA(met) + 21 L-phenylalanyl-tRNA(phe) + 20 L-prolyl-tRNA(pro) + 43 L-seryl-tRNA(ser) + 25 L-threonyl-tRNA(thr) + 9 L-tryptophanyl-tRNA(trp) + 17 L-tyrosyl-tRNA(tyr) + 35 L-valyl-tRNA(val) → 1425 ADP + LPL + 1425 Pi + 34 tRNA(ala) + 22 tRNA(arg) + 20 tRNA(asn) + 22 tRNA(asp) + 10 tRNA(cys) + 13 tRNA(gln) + 31 tRNA(glu) + 32 tRNA(gly) + 16 tRNA(his) + 25 tRNA(ile) + 38 tRNA(leu) + 35 tRNA(lys) + 7 tRNA(met) + 21 tRNA(phe) + 20 tRNA(pro) + 43 tRNA(ser) + 25 tRNA(thr) + 17 tRNA(tyr) + 35 tRNA(val) + 9 tryptophan  (cytosol)

97. RCR14478
   234 ATP + 234 H2O + PPARA → 234 ADP + 31 alanine + 19 arginine + 19 asparagine + 27 aspartate + 19 cysteine + 34 glutamate + 16 glutamine + 28 glycine + 13 histidine + 29 isoleucine + 47 leucine + 33 lysine + 15 methionine + 22 phenylalanine + 234 Pi + 20 proline + 37 serine + 18 threonine + 14 tyrosine + 27 valine  (compartment l)

98. RCR14837
   fatty acid-LD-TG3 pool → 0.0001 (10Z)-heptadecenoic acid + 0.0001 (11Z,14Z)-eicosadienoic acid + 0.0001 (11Z,14Z,17Z)-eicosatrienoic acid + 0.0001 (13Z)-eicosenoic acid + 0.0001 (13Z)-octadecenoic acid + 0.0001 (13Z,16Z)-docosadienoic acid + 0.0011 (4Z,7Z,10Z,13Z,16Z)-DPA + 0.0001 (6Z,9Z)-octadecadienoic acid + 0.0001 (6Z,9Z,12Z,15Z,18Z)-TPA + 0.0001 (6Z,9Z,12Z,15Z,18Z,21Z)-THA + 0.0001 (7Z)-octadecenoic acid + 0.0001 (7Z)-tetradecenoic acid + 0.0001 (9E)-tetradecenoic acid + 0.0001 (9Z,12Z,15Z,18Z)-TTA + 0.0001 (9Z,12Z,15Z,18Z,21Z)-TPA + 0.0001 10,13,16,19-docosatetraenoic acid + 0.0001 10,13,16-docosatriynoic acid + 0.0001 12,15,18,21-tetracosatetraenoic acid + 0.0001 13,16,19-docosatrienoic acid + 0.0001 7-palmitoleic acid + 0.0001 8,11-eicosadienoic acid + 0.0001 9-eicosenoic acid + 0.0001 9-heptadecylenic acid + 0.0022 adrenic acid + 0.0264 arachidonate + 0.0001 behenic acid + 0.0001 cerotic acid + 0.0001 cis-cetoleic acid + 0.0001 cis-erucic acid + 0.0001 cis-gondoic acid + 0.0194 cis-vaccenic acid + 0.0221 DHA + 0.0141 dihomo-gamma-linolenate + 0.0038 DPA + 0.0001 eicosanoate + 0.0001 elaidate + 0.0035 EPA + 0.0081 gamma-linolenate + 0.0001 henicosanoic acid + 0.0001 lauric acid + 0.0001 lignocerate + 0.278 linoleate + 0.0023 linolenate + 0.0001 margaric acid + 0.0001 mead acid + 0.003 myristic acid + 0.0001 nervonic acid + 0.0001 nonadecylic acid + 0.4519 oleate + 0.0001 omega-3-arachidonic acid + 0.0849 palmitate + 0.014 palmitolate + 0.0001 pentadecylic acid + 0.0001 physeteric acid + 0.0584 stearate + 0.0026 stearidonic acid + 0.0001 tricosanoic acid + 0.0001 tridecylic acid + 0.0001 ximenic acid  (cytosol)
   Evidence: PMID 16137923 Closed in the default model.

99. RCR14838
   HDL remnant → 2 apoA1 + 20 cholesterol + 160 cholesterol-ester pool + 90 PC-LD pool + 25 PE-LD pool + 30 PS-LD pool + 75 SM pool  (compartment l)

100. RCR11639
   apoA1 + 133 ATP + 133 H2O → 133 ADP + 23 alanine + 17 arginine + 5 asparagine + 16 aspartate + 30 glutamate + 19 glutamine + 11 glycine + 6 histidine + 41 leucine + 22 lysine + 4 methionine + 8 phenylalanine + 133 Pi + 10 proline + 16 serine + 12 threonine + 5 tryptophan + 7 tyrosine + 15 valine  (compartment l) Closed in the default model.